bg11-EX_photon_e:478.046-control_6h_30Context_Model (extrevaro/e-merlin): Cofactor and Prosthetic Group Biosynthesis
Organism: an organism or community that the file does not name
65 reactions and 66 genes.
The model file names no subsystems; reactions are grouped by the subsystem or pathway that their identifiers have in BiGG, VMH, KEGG or MetaCyc, so a group may be only a fragment of its pathway.

1. Aspartate 1-decarboxylase, EC 4.1.1.11, 4.1.1.15
   H+ + L-Aspartate → CO2 + Beta-Alanine  (cytosol)
   Genes: SGL_RS04385 or SGL_RS14880

2. Pantothenate synthase, EC 6.3.2.1
   ATP C10H12N5O13P3 + Beta-Alanine + (R)-Pantoate → H+ + Diphosphate + AMP C10H12N5O7P + (R)-Pantothenate  (cytosol)
   Genes: SGL_RS10105

3. Pantothenate kinase, EC 2.7.1.33
   ATP C10H12N5O13P3 + (R)-Pantothenate → ADP C10H12N5O10P2 + H+ + D-4'-Phosphopantothenate  (cytosol)
   Genes: SGL_RS09870

4. L-aspartate oxidase, EC 1.4.3.16
   L-Aspartate + O2 → H+ + Hydrogen peroxide + Iminoaspartate  (cytosol)
   Genes: SGL_RS17230

5. Quinolinate synthase, EC 2.5.1.72
   Iminoaspartate + Dihydroxyacetone phosphate → 2 H2O + Phosphate + Quinolinate  (cytosol)
   Genes: SGL_RS17340

6. Nicotinate-nucleotide diphosphorylase (carboxylating), EC 2.4.2.19
   2 H+ + 5-Phospho-alpha-D-ribose 1-diphosphate + Quinolinate → CO2 + Diphosphate + Nicotinate D-ribonucleotide  (cytosol)
   Genes: SGL_RS11305

7. Adenosyl cobinamide phosphate guanyltransferase, EC 2.7.7.62
   H+ + Adenosyl cobinamide phosphate + GTP C10H12N5O14P3 → Adenosine-GDP-cobinamide + Diphosphate  (cytosol)
   Genes: SGL_RS13535

8. Adenosylcobalamin 5'-phosphate synthase, EC 2.7.8.26
   Adenosine-GDP-cobinamide + N1-(alpha-D-ribosyl)-5,6-dimethylbenzimidazole → GMP C10H12N5O8P + H+ + Adenosylcobalamin  (cytosol)
   Genes: SGL_RS14280

9. Adenosylcobyric acid synthase (glutamine-hydrolysing), EC 6.3.5.10
   4 H2O + 4 ATP C10H12N5O13P3 + Adenosyl cobyrinate diamide + 4 L-Glutamine → 4 ADP C10H12N5O10P2 + 4 H+ + 4 Phosphate + 4 L-Glutamate + Adenosyl-cobyric acid  (cytosol)
   Genes: SGL_RS15620

10. Gamma-glutamylcysteine synthetase, EC 6.3.2.2
   ATP C10H12N5O13P3 + L-Glutamate + L-Cysteine → ADP C10H12N5O10P2 + H+ + Phosphate + Gamma-L-Glutamyl-L-cysteine  (cytosol)
   Genes: SGL_RS12490

11. Glutathione synthetase, EC 6.3.2.3
   ATP C10H12N5O13P3 + Glycine + Gamma-L-Glutamyl-L-cysteine → ADP C10H12N5O10P2 + H+ + Phosphate + Reduced glutathione  (cytosol)
   Genes: SGL_RS06800

12. Glutamyl-tRNA synthetase, EC 6.1.1, 6.1.1.17, 6.1.1.24
   ATP C10H12N5O13P3 + L-Glutamate + TRNA (Glu) → Diphosphate + AMP C10H12N5O7P + L-Glutamyl-tRNA(Glu)  (cytosol)
   Genes: SGL_RS14665

13. Glutamyl-tRNA reductase, EC 1.2.1.70
   H+ + NADPH + L-Glutamyl-tRNA(Glu) → NADP+ + TRNA (Glu) + L-Glutamate 1-semialdehyde  (cytosol)
   Genes: SGL_RS07880

14. Glutamate-1-semialdehyde aminotransferase, EC 5.4.3.8
   L-Glutamate 1-semialdehyde → 5-Amino-4-oxopentanoate  (cytosol)
   Genes: SGL_RS13390

15. Porphobilinogen synthase, EC 4.2.1.24
   2 5-Amino-4-oxopentanoate → 2 H2O + H+ + Porphobilinogen  (cytosol)
   Genes: SGL_RS09590

16. Hydroxymethylbilane synthase, EC 2.5.1.61, 4.3.1.8
   H2O + 4 Porphobilinogen → 4 Ammonium + Hydroxymethylbilane  (cytosol)
   Genes: SGL_RS07710

17. Uroporphyrinogen-III synthase, EC 4.2.1.75
   Hydroxymethylbilane → H2O + Uroporphyrinogen III  (cytosol)
   Genes: SGL_RS12770

18. Uroporphyrinogen methyltransferase, EC 2.1.1.107
   2 S-Adenosyl-L-methionine + Uroporphyrinogen III → H+ + 2 S-Adenosyl-L-homocysteine + Dihydrosirohydrochlorin  (cytosol)
   Genes: SGL_RS14480

19. Uroporphyrinogen decarboxylase (uroporphyrinogen III), EC 4.1.1.37
   4 H+ + Uroporphyrinogen III → 4 CO2 + Coproporphyrinogen III  (cytosol)
   Genes: SGL_RS16675

20. Coproporphyrinogen oxidase (O2 required), EC 1.3.3.3
   2 H+ + O2 + Coproporphyrinogen III → 2 H2O + 2 CO2 + Protoporphyrinogen IX  (cytosol)
   Genes: SGL_RS03345

21. Protoporphyrinogen oxidase (aerobic), EC 1.3.3.4
   1.5 O2 + Protoporphyrinogen IX → 3 H2O + Protoporphyrin  (cytosol)
   Genes: SGL_RS03055 or SGL_RS09640

22. Ferrochelatase, EC 4.99.1.1
   Fe2+ + Protoporphyrin → 2 H+ + Protoheme C34H30FeN4O4  (cytosol)
   Genes: SGL_RS15155

23. Heme O synthase, EC 2.5.1.-
   H2O + Protoheme C34H30FeN4O4 + Farnesyl diphosphate → Diphosphate + Heme O C49H56FeN4O5  (cytosol)
   Genes: SGL_RS10195

24. Heme A synthase, EC 1.3
   H2O + Heme O C49H56FeN4O5 → 4 H+ + Heme A C49H55FeN4O6  (cytosol)
   Genes: SGL_RS10200

25. Dihydrofolate synthase, EC 6.3.2.12, 6.3.2.17
   ATP C10H12N5O13P3 + L-Glutamate + Dihydropteroate → ADP C10H12N5O10P2 + H+ + Phosphate + 7,8-Dihydrofolate  (cytosol)
   Genes: SGL_RS08710

26. Dihydrofolate reductase, EC 1.5.1.3
   H+ + NADPH + 7,8-Dihydrofolate ⇌ NADP+ + 5,6,7,8-Tetrahydrofolate  (cytosol)
   Genes: SGL_RS05470

27. 8-amino-7-oxononanoate synthase, EC 2.3.1.47
   H+ + L-Alanine + Pimeloyl-CoA ⇌ CO2 + CoA + 8-Amino-7-oxononanoate  (cytosol)
   Genes: SGL_RS14860

28. Isopentenyl-diphosphate D-isomerase, EC 5.3.3.2
   Isopentenyl diphosphate ⇌ Dimethylallyl diphosphate  (cytosol)
   Genes: SGL_RS11230

29. Dimethylallyltranstransferase, EC 2.5.1.1
   Dimethylallyl diphosphate + Isopentenyl diphosphate → Diphosphate + Geranyl diphosphate  (cytosol)
   Genes: SGL_RS02445

30. Geranyltranstransferase, EC 2.5.1.10
   Geranyl diphosphate + Isopentenyl diphosphate → Diphosphate + Farnesyl diphosphate  (cytosol)
   Genes: SGL_RS02445

31. GTP cyclohydrolase I, EC 3.5.4.16
   H2O + GTP C10H12N5O14P3 → H+ + Formate + 2-Amino-4-hydroxy-6-(erythro-1,2,3-trihydroxypropyl)dihydropteridine triphosphate  (cytosol)
   Genes: SGL_RS14545

32. Dihydroneopterin triphosphate pyrophosphatase, EC 3.6.1.67
   H2O + 2-Amino-4-hydroxy-6-(erythro-1,2,3-trihydroxypropyl)dihydropteridine triphosphate → H+ + Diphosphate + Dihydroneopterin monophosphate  (cytosol)
   Genes: SGL_RS05605 or SGL_RS14875 or SGL_RS16030

33. Dihydroneopterin monophosphate dephosphorylase, EC 3.6.1, 3.6.1.-
   H2O + Dihydroneopterin monophosphate → Phosphate + Dihydroneopterin  (cytosol)
   Genes: SGL_RS05605 or SGL_RS14875 or SGL_RS16030

34. 3,4-Dihydroxy-2-butanone-4-phosphate synthase, EC 4.1.99.12
   D-Ribulose 5-phosphate → H+ + 3,4-dihydroxy-2-butanone 4-phosphate + Formate  (cytosol)
   Genes: SGL_RS10240

35. Riboflavin synthase, EC 2.5.1.78, 2.5.1.9
   3,4-dihydroxy-2-butanone 4-phosphate + 4-(1-D-Ribitylamino)-5-aminouracil → 2 H2O + Phosphate + 6,7-Dimethyl-8-(1-D-ribityl)lumazine  (cytosol)
   Genes: SGL_RS06985

36. Riboflavin synthase, EC 2.5.1.9
   2 6,7-Dimethyl-8-(1-D-ribityl)lumazine → Riboflavin C17H20N4O6 + 4-(1-D-Ribitylamino)-5-aminouracil  (cytosol)
   Genes: SGL_RS12575

37. Riboflavin kinase, EC 2.7.1.26
   ATP C10H12N5O13P3 + Riboflavin C17H20N4O6 → ADP C10H12N5O10P2 + H+ + FMN C17H19N4O9P  (cytosol)
   Genes: SGL_RS07670

38. FMN adenylyltransferase, EC 2.7.7.2
   ATP C10H12N5O13P3 + H+ + FMN C17H19N4O9P → Diphosphate + FAD  (cytosol)
   Genes: SGL_RS07670

39. Isochorismate synthase, EC 5.4.4.2
   Chorismate ⇌ Isochorismate  (cytosol)
   Genes: SGL_RS09915 or SGL_RS14335

40. 2-succinyl-6-hydroxy-2,4-cyclohexadiene 1-carboxylate synthase
   Isochorismate + Succinate semialdehyde-thiamin diphosphate anion → Pyruvate + Thiamine diphosphate + 2-Succinyl-6-hydroxy-2,4-cyclohexadiene-1-carboxylate  (cytosol)
   Genes: SGL_RS14335

41. O-succinylbenzoate-CoA synthase, EC 4.2.1.113
   2-Succinyl-6-hydroxy-2,4-cyclohexadiene-1-carboxylate → H2O + O-Succinylbenzoate  (cytosol)
   Genes: SGL_RS13720

42. O-succinylbenzoate-CoA ligase, EC 6.2.1.26
   ATP C10H12N5O13P3 + CoA + O-Succinylbenzoate → Diphosphate + AMP C10H12N5O7P + O-Succinylbenzoyl-CoA  (cytosol)
   Genes: SGL_RS14105

43. Naphthoate synthase, EC 4.1.3.36
   O-Succinylbenzoyl-CoA → CoA + 1,4-Dihydroxy-2-naphthoate  (cytosol)
   Genes: SGL_RS06810

44. 1-deoxy-D-xylulose 5-phosphate synthase, EC 2.2.1.7
   H+ + Pyruvate + Glyceraldehyde 3-phosphate → CO2 + 1-deoxy-D-xylulose 5-phosphate  (cytosol)
   Genes: SGL_RS04515

45. 1-deoxy-D-xylulose reductoisomerase, EC 1.1.1.267
   H+ + NADPH + 1-deoxy-D-xylulose 5-phosphate → NADP+ + 2-C-methyl-D-erythritol 4-phosphate  (cytosol)
   Genes: SGL_RS13380

46. 2-C-methyl-D-erythritol 4-phosphate cytidylyltransferase, EC 2.7.7.60
   H+ + CTP C9H12N3O14P3 + 2-C-methyl-D-erythritol 4-phosphate → Diphosphate + 4-(cytidine 5'-diphospho)-2-C-methyl-D-erythritol  (cytosol)
   Genes: SGL_RS11415

47. 4-(cytidine 5'-diphospho)-2-C-methyl-D-erythritol kinase, EC 2.7.1.148
   ATP C10H12N5O13P3 + 4-(cytidine 5'-diphospho)-2-C-methyl-D-erythritol → ADP C10H12N5O10P2 + H+ + 2-phospho-4-(cytidine 5'-diphospho)-2-C-methyl-D-erythritol  (cytosol)
   Genes: SGL_RS02315

48. 2-C-methyl-D-erythritol 2,4-cyclodiphosphate synthase, EC 4.6.1.12
   2-phospho-4-(cytidine 5'-diphospho)-2-C-methyl-D-erythritol → CMP C9H12N3O8P + 2-C-methyl-D-erythritol 2,4-cyclodiphosphate  (cytosol)
   Genes: SGL_RS06450

49. Pyridoxine 5'-phosphate synthase
   NAD+ + 1-deoxy-D-xylulose 5-phosphate + O-Phospho-4-hydroxy-L-threonine → 2 H2O + H+ + NADH + CO2 + Phosphate + Pyridoxine 5'-phosphate  (cytosol)
   Genes: SGL_RS16360

50. 2-oxoglutarate decarboxylase, EC 4.1.1.71
   H+ + 2-Oxoglutarate + Thiamine diphosphate → CO2 + Succinate semialdehyde-thiamin diphosphate anion  (cytosol)
   Genes: SGL_RS14335

51. NAD kinase, EC 2.7.1.23
   ATP C10H12N5O13P3 + NAD+ → ADP C10H12N5O10P2 + H+ + NADP+  (cytosol)
   Genes: SGL_RS09345 or SGL_RS12025

52. Nicotinamide-nucleotide adenylyltransferase, EC 2.7.7.1, 2.7.7.18
   ATP C10H12N5O13P3 + H+ + NMN C11H14N2O8P → NAD+ + Diphosphate  (cytosol)
   Genes: SGL_RS16030

53. 3-methyl-2-oxobutanoate hydroxymethyltransferase, EC 2.1.2.11
   H2O + 3-Methyl-2-oxobutanoate + 5,10-Methylenetetrahydrofolate → 5,6,7,8-Tetrahydrofolate + 2-Dehydropantoate  (cytosol)
   Genes: SGL_RS16615

54. 2-dehydropantoate 2-reductase, EC 1.1.1.169
   H+ + NADPH + 2-Dehydropantoate → NADP+ + (R)-Pantoate  (cytosol)
   Genes: SGL_RS17215

55. Octaprenyl-hydroxybenzoate decarboxylase, EC 4.1.1.98
   H+ + 3-Octaprenyl-4-hydroxybenzoate → CO2 + 2-Octaprenylphenol  (cytosol)
   Genes: SGL_RS02795 or SGL_RS03420

56. L threonine kinase, EC 2.7.1.177
   ATP C10H12N5O13P3 + L-Threonine → ADP C10H12N5O10P2 + H+ + L-Threonine O-3-phosphate  (cytosol)
   Genes: SGL_RS16190

57. L threonine phosphate decarboxylase, EC 4.1.1.81
   H+ + L-Threonine O-3-phosphate → CO2 + D-1-Aminopropan-2-ol O-phosphate  (cytosol)
   Genes: SGL_RS06405

58. 4-amino-4-deoxychorismate synthase, EC 2.6.1.85
   L-Glutamine + Chorismate → L-Glutamate + 4-amino-4-deoxychorismate  (cytosol)
   Genes: SGL_RS10370

59. 4-aminobenzoate synthase, EC 4.1.3.38
   4-amino-4-deoxychorismate → H+ + Pyruvate + 4-Aminobenzoate  (cytosol)
   Genes: SGL_RS07250

60. Thiamine-phosphate diphosphorylase, EC 2.5.1.3
   H+ + 4-Methyl-5-(2-phosphoethyl)-thiazole + 2-Methyl-4-amino-5-hydroxymethylpyrimidine diphosphate → Diphosphate + Thiamin monophosphate  (cytosol)
   Genes: SGL_RS03970

61. Phosphopantothenoylcysteine decarboxylase, EC 4.1.1.36
   H+ + N-((R)-4-Phosphopantothenoyl)-L-cysteine → CO2 + Pantetheine 4'-phosphate  (cytosol)
   Genes: SGL_RS08945

62. Pantetheine-phosphate adenylyltransferase, EC 2.7.7.3
   ATP C10H12N5O13P3 + H+ + Pantetheine 4'-phosphate ⇌ Diphosphate + Dephospho-CoA  (cytosol)
   Genes: SGL_RS15225

63. Dephospho-CoA kinase, EC 2.7.1.24
   ATP C10H12N5O13P3 + Dephospho-CoA → ADP C10H12N5O10P2 + H+ + CoA  (cytosol)
   Genes: SGL_RS16940

64. 5-amino-6-(5-phosphoribosylamino)uracil reductase, EC 1.1.1.193
   H+ + NADPH + 5-Amino-6-(5'-phosphoribosylamino)uracil → NADP+ + 5-Amino-6-(5'-phosphoribitylamino)uracil  (cytosol)
   Genes: SGL_RS13965

65. Pyrimidine phosphatase, EC 3.1.3.-, 3.1.3.104
   H2O + 5-Amino-6-(5'-phosphoribitylamino)uracil → Phosphate + 4-(1-D-Ribitylamino)-5-aminouracil  (cytosol)
   Genes: SGL_RS13795

Genes: SGL_RS14280, SGL_RS02315, SGL_RS04385, SGL_RS14880, SGL_RS17230, SGL_RS13535, SGL_RS15620, SGL_RS03345, SGL_RS13380, SGL_RS04515, SGL_RS07670, SGL_RS05470, SGL_RS14860, SGL_RS05605, SGL_RS14875, SGL_RS16030, SGL_RS16940, SGL_RS17215, SGL_RS10200, SGL_RS11230, SGL_RS15155, SGL_RS12490, SGL_RS07880, SGL_RS14665, SGL_RS02445, SGL_RS06800, SGL_RS14545, SGL_RS10240, SGL_RS13390, SGL_RS10195, SGL_RS07710, SGL_RS09915, SGL_RS14335, SGL_RS09345, SGL_RS12025, SGL_RS06450, SGL_RS11415, SGL_RS08710, SGL_RS10105, SGL_RS16615, SGL_RS11305, SGL_RS06810, SGL_RS02795, SGL_RS03420, SGL_RS13795, SGL_RS09870, SGL_RS03055, SGL_RS09640, SGL_RS16360, SGL_RS16190, SGL_RS13720, SGL_RS15225, SGL_RS17340, SGL_RS06985, SGL_RS12575, SGL_RS06405, SGL_RS14105, SGL_RS10370, SGL_RS07250, SGL_RS03970, SGL_RS14480, SGL_RS12770, SGL_RS16675, SGL_RS09590, SGL_RS08945, SGL_RS13965